AGORA2 Escherichia coli 95 0083: Sphingolipid metabolism
Organism: Escherichia coli 95 0083
13 reactions and 8 genes.

1. N-Acetyl-D-galactosaminyl-(N-acetylneuraminyl)-D-galactosyl-D-glucosylceramide Hydrolase
   N-Acetyl-D-galactosaminyl-1,4-beta-N-acetylneuraminyl-2,3-alpha-D- galactosyl-1,4-beta-D-glucosylceramide + H2O <-> N-acetylneuraminate + GA2  (cytosol)
   Genes: WP_000871478.1

2. (N-Acetylneuraminyl)-D-galactosyl-D-glucosylceramide hydrolase
   beta-D-Galactosyl-1,4-beta-D-glucosylceramide + N-acetylneuraminate <-> alpha-N-acetylneuraminosyl-(2->3)-beta-D-galactosyl-(1->4)-beta-D-glucosylceramide(1-) + H2O  (cytosol)
   Genes: WP_000871478.1

3. beta-D-Galactosyl-1,4-beta-D-glucosylceramide galactohydrolase
   beta-D-Galactosyl-1,4-beta-D-glucosylceramide + H2O <-> D-Galactose + D-glucosyl-N-acylsphingosine  (cytosol)
   Genes: WP_000177948.1 or EC950083_RS21535

4. beta-D-Galactosyl-1,4-beta-D-glucosylceramide galactohydrolase
   beta-D-Galactosyl-1,4-beta-D-glucosylceramide + H2O <-> beta D-Galactose + D-glucosyl-N-acylsphingosine  (cytosol)
   Genes: EC950083_RS21535 or WP_000177948.1

5. Phosphatidate Phosphatase, EC 3.1.3.4
   ceramide 1-phosphate(2-) + H2O -> N-acylsphingosine + phosphate  (cytosol)
   Genes: WP_001302045.1

6. Sphingomyelin Synthase (Homo Sapiens)
   N-acylsphingosine + Phosphatidylcholine -> diglyceride + sphingomyelin betaine  (cytosol)
   Genes: WP_000461646.1

7. Sphingomyelin Phosphodiesterase, EC 3.1.4.12
   H2O + sphingomyelin betaine -> choline phosphate(1-) + N-acylsphingosine + H+  (cytosol)
   Genes: EC950083_RS01345

8. S-Adenosyl-L-Methionine:Phosphodimethylethanolamine N-Methyltransferase, EC 2.1.1.103
   Phosphodimethylethanolamine + S-Adenosyl-L-methionine <-> S-Adenosyl-L-homocysteine + choline phosphate(1-)  (cytosol)
   Genes: WP_000138981.1

9. S-Adenosyl-L-Methionine:Methylethanolamine Phosphate N-Methyltransferase, EC 2.1.1.103
   N-methylethanolaminium phosphate(1-) + S-Adenosyl-L-methionine <-> Phosphodimethylethanolamine + S-Adenosyl-L-homocysteine + 2 H+  (cytosol)
   Genes: WP_000138981.1

10. Phosphatidate Phosphatase, EC 3.1.3.4
   H2O + sphingosine 1-phosphate(1-) -> phosphate + sphingosine(1+)  (cytosol)
   Genes: WP_001302045.1

11. Sialidase, Cytosol (Neu2)
   N-acetylneuraminosyl-D-galactosyl-N-acetyl-D-galactosaminyl-(N-acetylneuraminosyl)-D-galactosyl-D-glucosylceramide dianion + H2O -> N-acetylneuraminate + ganglioside GM1  (cytosol)
   Genes: WP_000871478.1

12. Serine C-Palmitoyltransferase, EC 2.3.1.50
   H+ + Palmitoyl-CoA (n-C16:0CoA) + L-serine -> (2S)-1-hydroxy-3-oxooctadecan-2-aminium + CO2 + CoA  (cytosol)
   Genes: WP_000184851.1

13. 3-Sn-Phosphatidate Phosphohydrolase Sphingolipid Metabolism, EC 3.1.3.4
   H2O + (2S,3R)-2-azaniumyl-3-hydroxyoctadecyl phosphate -> phosphate + sphinganine(1+)  (cytosol)
   Genes: WP_001302045.1